1302.83 (emmamglass/Bacterial_Pathogens_GENRE_Database): Phenylalanine, tyrosine and tryptophan biosynthesis
Organism: Streptococcus gordonii
19 reactions and 26 genes.
The model file names no subsystems; reactions are grouped by the subsystem or pathway that their identifiers have in BiGG, VMH, KEGG or MetaCyc, so a group may be only a fragment of its pathway.
Gene identifiers with a prefix, such as mdv:C5Q96_00430, appear to be sequence matches in KEGG and can belong to other species.

1. L-arogenate:2-oxoglutarate aminotransferase (rxn37694_c), EC 2.6.1.57, 2.6.1.78
   Oxaloacetate + Pretyrosine <-> L-Aspartate + Prephenate  (cytosol)
   Genes: mdv:C5Q96_00430

2. Prephenate Dehydratase (rxn33346_c), EC 4.2.1.51, 4.2.1.91
   H+ + Prephenate -> H2O + CO2 + Phenylpyruvate  (cytosol)
   Genes: cfu:CFU_4385 or sgo:SGO_1366 or svc:STVA_04140 or fva:FV113G1_16900 or mpri:MP3633_1170

3. Prephenate Dehydrogenase (rxn33078_c), EC 1.3.1.12
   NAD + Prephenate -> NADH + CO2 + p-hydroxyphenylpyruvate  (cytosol)
   Genes: sgo:SGO_1371

4. L-Arogenate hydro-lyase (decarboxylating) (rxn19253_c), EC 4.2.1.51, 4.2.1.91
   H+ + Pretyrosine -> H2O + CO2 + L-Phenylalanine  (cytosol)
   Genes: cfu:CFU_4385 or sgo:SGO_1366 or svc:STVA_04140 or fva:FV113G1_16900 or mpri:MP3633_1170

5. Shikimate 5-Dehydrogenase (rxn27110_c), EC 1.1.1.25, 1.1.1.282
   Shikimate + NADP <-> NADPH + H+ + 3-Dehydroshikimate  (cytosol)
   Genes: sgo:SGO_1374

6. 3-DEHYDROQUINATE-DEHYDRATASE-RXN (rxn30580_c), EC 4.2.1.10
   5-Dehydroquinate <-> 3-Dehydroshikimate + H2O  (cytosol)
   Genes: sgo:SGO_1375

7. ATP:shikimate 3-phosphotransferase (rxn38710_c), EC 2.7.1.71
   ATP + Shikimate <-> 3-phosphoshikimate + ADP + H+  (cytosol)
   Genes: sgo:SGO_1367

8. 3-Phosphoshikimate 1-Carboxyvinyltransferase (rxn33166_c), EC 2.5.1.19
   Phosphoenolpyruvate + 3-phosphoshikimate -> 5-O--1-Carboxyvinyl-3-phosphoshikimate + Phosphate  (cytosol)
   Genes: sgo:SGO_1368

9. Chorismate Synthase (rxn32460_c), EC 4.2.3.5
   5-O--1-Carboxyvinyl-3-phosphoshikimate -> Phosphate + Chorismate  (cytosol)
   Genes: sgo:SGO_1372

10. ANS (rxn38043_c), EC 4.1.3.27
   L-Glutamine + Chorismate -> Pyruvate + L-Glutamate + H+ + Anthranilate  (cytosol)
   Genes: bba:Bd0234 or ssa:SSA_0633 or ssa:SSA_0632

11. ANPRT (rxn38274_c), EC 2.4.2.18
   Anthranilate + PRPP -> N-5-phosphoribosyl-anthranilate + PPi + H+  (cytosol)
   Genes: daa:AKL17_1428 or sgo:SGO_0659

12. Pra Isomerase (rxn28082_c), EC 5.3.1.24
   N-5-phosphoribosyl-anthranilate <-> 1-(2-carboxyphenylamino)-1-deoxyribulose 5-phosphate  (cytosol)
   Genes: sgo:SGO_0661 or llj:LG36_0914

13. 1-(2-Carboxyphenylamino)-1-deoxy-D-ribulose-5-phosphate (rxn33706_c), EC 4.1.1.48
   H+ + 1-(2-carboxyphenylamino)-1-deoxyribulose 5-phosphate -> H2O + CO2 + Indoleglycerol phosphate  (cytosol)
   Genes: sgo:SGO_0660

14. (1S,2R)-1-C-(Indol-3-Yl)Glycerol 3-Phosphate D-Glyceraldehyde-3-Phosphate-Lyase (rxn33281_c), EC 4.1.2.8, 4.2.1.20
   Indoleglycerol phosphate <-> indol + Glyceraldehyde3-phosphate  (cytosol)
   Genes: ssa:SSA_0637 or ssa:SSA_0638 or sgo:SGO_0656

15. L-Serine hydro-lyase (adding indoleglycerol-phosphate) (rxn30979_c), EC 4.2.1.122, 4.2.1.20
   L-Serine + indol -> L-Tryptophan + H2O  (cytosol)
   Genes: ssa:SSA_0637 or ssa:SSA_0638 or sgo:SGO_0656

16. Chorismate Pyruvate-Lyase (Amino-Accepting; Anthranilate-Forming) (rxn32242_c), EC 4.1.3.27
   NH3 + Chorismate -> H2O + Pyruvate + H+ + Anthranilate  (cytosol)
   Genes: bba:Bd0234 or ssa:SSA_0633 or ssa:SSA_0632

17. Chorismate Mutase (rxn33299_c), EC 5.4.99.5
   Chorismate -> Prephenate  (cytosol)
   Genes: sgo:SGO_1386

18. Dahpsyn-Rxn.N (rxn38069_c), EC 2.5.1.54, 4.1.2.15
   H2O + Phosphoenolpyruvate + D-Erythrose4-phosphate -> Phosphate + DAHP  (cytosol)
   Genes: sgo:SGO_0416

19. 3-Dehydroquinate-Synthase-Rxn.D (rxn32559_c), EC 4.2.3.4
   DAHP -> Phosphate + 5-Dehydroquinate  (cytosol)
   Genes: sgo:SGO_1373